UDP-alpha-D-glucose biosynthesis I in an organism or community that the file does not name
Subsystem of LPlantarum (Anna-cell/mimeco), a genome-scale metabolic model of an organism or community that the file does not name. It holds 6 reactions and 2 genes.

1. UTP:alpha-D-glucose-1-phosphate uridylyltransferase, EC 2.7.7.64, 2.7.7.9
   UTP + Glucose-1-phosphate <-> PPi + UDP-glucose  (cytosol)
   Genes: WP_003641010.1
   MetaNetX MNXR100022

2. alpha-D-Glucose 1-phosphate 1,6-phosphomutase, EC 5.4.2.2, 2.7.5.1
   Glucose-1-phosphate <-> D-glucose-6-phosphate  (cytosol)
   Genes: WP_003646085.1
   KEGG R08639; MetaNetX MNXR102548

3. D-Ribose 1,5-phosphomutase, EC 5.4.2.2, 2.7.5.1
   Ribose 1-phosphate <-> ribose-5-phosphate  (cytosol)
   Genes: WP_003646085.1
   MetaNetX MNXR106810

4. alpha-D-Hexose 1-phosphate 1,6-phosphomutase, EC 5.4.2.2, 2.7.5.1
   alpha-D-Hexose 1-phosphate <-> alpha-D-Hexose 6-phosphate  (cytosol)
   Genes: WP_003646085.1
   KEGG R03319; MetaNetX MNXR108091

5. alpha-D-glucose 1,6-phosphomutase, EC 5.4.2.2, 2.7.5.1
   Glucose-1-phosphate <-> beta-D-Glucose 6-phosphate  (cytosol)
   Genes: WP_003646085.1

6. D-Ribose 1,5-phosphomutase, EC 5.4.2.2, 2.7.5.1
   Ribose 1-phosphate <-> alpha-D-Ribose 5-phosphate  (cytosol)
   Genes: WP_003646085.1